One subsystem of Roseibacterium-elongatum (paromita98/RECONSTRUCTION-OF-GENOME-SCALE-METABOLIC-MODEL), a genome-scale metabolic model of Roseicyclus elongatus: 3 reactions and 4 genes.

reaction | equation | compartment | EC | gene rule | PMID
Acetate:CoA ligase (AMP-forming) | ATP + CoA + Acetate -> PPi + H+ + AMP + Acetyl-CoA | cytosol | 6.2.1.1 | NZ_CP004372_1_2118668_2117061 or NZ_CP004372_1_3227041_3228984 or NZ_CP004372_1_3516932_3515064 or NZ_CP004372_1_549935_551833 | -
ATP:acetate adenylyltransferase | ATP + Acetate -> PPi + Acetyl adenylate | cytosol | 6.2.1.1 | NZ_CP004372_1_2118668_2117061 or NZ_CP004372_1_3227041_3228984 or NZ_CP004372_1_3516932_3515064 or NZ_CP004372_1_549935_551833 | -
acetyl adenylate:CoA acetyltransferase | CoA + Acetyl adenylate -> H+ + AMP + Acetyl-CoA | cytosol | 6.2.1.1 | NZ_CP004372_1_2118668_2117061 or NZ_CP004372_1_3227041_3228984 or NZ_CP004372_1_3516932_3515064 or NZ_CP004372_1_549935_551833 | -

Genes: NZ_CP004372_1_2118668_2117061, NZ_CP004372_1_3227041_3228984, NZ_CP004372_1_3516932_3515064, NZ_CP004372_1_549935_551833

Subsystem: adlupulone and adhumulone biosynthesis